103817.8 (emmamglass/ProbioticsAndWomensHealth): Streptomycin biosynthesis
Organism: Janibacter terrae
8 reactions and 13 genes.
The model file names no subsystems; reactions are grouped by the subsystem or pathway that their identifiers have in BiGG, VMH, KEGG or MetaCyc, so a group may be only a fragment of its pathway.
The model names genes by KEGG entries, such as jte:ASJ30_16185. These are probably homologs, not this organism's own genes.

1. 1D-myo-inositol-3-phosphate lyase (isomerizing), EC 5.5.1.4
   6-O-phosphonato-alpha-D-glucopyranose -> Inositol 3-phosphate  (cytosol)
   Genes: jte:ASJ30_16185

2. Myo-Inositol-1(Or 4)-Monophosphatase, EC 3.1.3.25
   Inositol 3-phosphate + H2O -> Phosphate + L-Inositol  (cytosol)
   Genes: jte:ASJ30_10475 or jte:ASJ30_06820

3. myo-Inositol:NAD+ 2-oxidoreductase, EC 1.1.1.18
   NAD + L-Inositol <-> 2-Inosose + NADH + H+  (cytosol)
   Genes: jte:ASJ30_16090 or jte:ASJ30_16045 or jte:ASJ30_16015

4. Dtdp-4-Dehydrorhamnose Reductase, EC 1.1.1.133
   dTDP-4-oxo-L-rhamnose + NADPH + H+ <-> dTDP-rhamnose + NADP  (cytosol)
   Genes: aos:AXE84_07825

5. ATP:streptomycin 6-phosphotransferase, EC 2.7.1.72
   Streptomycin + ATP <-> Streptomycin 6-phosphate + ADP + H+  (cytosol)
   Genes: jte:ASJ30_05420

6. Hexokinase, EC 2.7.1.1, 2.7.1.2
   ATP + D-Glucose <-> ADP + H+ + D-glucose-6-phosphate  (cytosol)
   Genes: jte:ASJ30_06650 or jte:ASJ30_06645

7. Dttp:Alpha-D-Glucose-1-Phosphate Thymidylyltransferase, EC 2.7.7.24
   Glucose-1-phosphate + TTP <-> PPi + dTDPglucose  (cytosol)
   Genes: jte:ASJ30_04085

8. Dtdp-Glucose 4,6-Dehydratase, EC 4.2.1.46
   dTDPglucose -> dTDP-4-oxo-6-deoxy-D-glucose + H2O  (cytosol)
   Genes: hma:rrnAC2178 or jte:ASJ30_04095